One subsystem of AGORA2 Blautia nov ERR2230064, a genome-scale metabolic model of Blautia nov ERR2230064, version 2.01: 3 reactions and 6 genes.

- NAD+ + Prephenate => 3-(4-hydroxyphenyl)pyruvate + CO2 + NADH in the cytosol. prephenate dehydrogenase (EC 1.3.1.12), encoded by ERR2230064.contigs.RAST.CDS.3139.
- 2-Oxoglutarate + L-tyrosine <=> 3-(4-hydroxyphenyl)pyruvate + L-glutamate in the cytosol. Tyrosine Transaminase (EC 2.6.1.1, 2.6.1.5, 2.6.1.57, 2.6.1.9), encoded by (ERR2230064.contigs.RAST.CDS.1294 or ERR2230064.contigs.RAST.CDS.2529 or ERR2230064.contigs.RAST.CDS.1202 or ERR2230064.contigs.RAST.CDS.2799) or ERR2230064.contigs.RAST.CDS.2529 or (ERR2230064.contigs.RAST.CDS.750 and unknown gene).
- NADP+ + Prephenate => 3-(4-hydroxyphenyl)pyruvate + CO2 + NADPH in the cytosol. PrephenateNADP+ oxidoreductase(decarboxylating) (EC 1.3.1.13), encoded by ERR2230064.contigs.RAST.CDS.3139.

Subsystem: Tyrosine metabolism